Pathway: Metabolic pathways - Eutrema salsugineum (saltwater cress) (part 13 of 15)
KEGG pathway eus01100
Organism: Eutrema salsugineum (saltwater cress) (Eukaryotes > Plants > Eudicots > Mustard family)
Genes are placed on KEGG's reference pathway by orthology. The organism may not use every step.

## Further reactions
  N-Acylsphingosine <=> Sphingosine. Acyl-CoA + Sphingosine <=> CoA + N-Acylsphingosine (R01496, EC 2.3.1.291, 2.3.1.297). Catalysed by very-long-chain ceramide synthase: EUTSA_v10004641mg, EUTSA_v10008348mg, EUTSA_v10008634mg; ceramide synthase: EUTSA_v10021239mg.
  N-Acylsphingosine <=> Glucosylceramide. Glucosylceramide + H2O <=> D-Glucose + N-Acylsphingosine (R01498, EC 3.2.1.45). Catalysed by non-lysosomal glucosylceramidase: EUTSA_v10006714mg, EUTSA_v10012588mg, EUTSA_v10020003mg.
  S-(Hydroxymethyl)glutathione <=> S-Formylglutathione. S-(Hydroxymethyl)glutathione + NAD+ <=> S-Formylglutathione + NADH + H+ (R06983, EC 1.1.1.284). Catalysed by S-(hydroxymethyl)glutathione dehydrogenase / alcohol dehydrogenase: EUTSA_v10003230mg, EUTSA_v10007878mg, EUTSA_v10007889mg, EUTSA_v10025421mg, EUTSA_v10028276mg.
  (GlcNAc)2 (Man)5 (Asn)1 <=> (GlcNAc)3 (Man)5 (Asn)1. UDP-N-acetyl-D-glucosamine + G00012 <=> UDP + G00013 (R05983, EC 2.4.1.101). Catalysed by alpha-1,3-mannosyl-glycoprotein beta-1,2-N-acetylglucosaminyltransferase: EUTSA_v10025208mg.
  D-Galacturonate <=> 1-Phospho-alpha-D-galacturonate. ATP + D-Galacturonate <=> ADP + 1-Phospho-alpha-D-galacturonate (R01980, EC 2.7.1.44). Catalysed by galacturonokinase: EUTSA_v10020814mg.
  Molybdoenzyme molybdenum cofactor <=> Thio-molybdenum cofactor. Molybdoenzyme molybdenum cofactor + L-Cysteine + Reduced acceptor + H+ <=> Thio-molybdenum cofactor + L-Alanine + H2O + Acceptor (R11583, EC 2.8.1.9). Catalysed by molybdenum cofactor sulfurtransferase: EUTSA_v10006808mg.
  Dopamine <=> 3,4-Dihydroxyphenylacetaldehyde. Dopamine + H2O + Oxygen <=> 3,4-Dihydroxyphenylacetaldehyde + Ammonia + Hydrogen peroxide (R04300, EC 1.4.3.21). Catalysed by primary-amine oxidase: EUTSA_v10006982mg, EUTSA_v10007005mg, EUTSA_v100163160m, EUTSA_v100163161m, EUTSA_v10023306mg, EUTSA_v10024636mg, EUTSA_v10028460mg.
  gamma-L-Glutamyl-L-cysteine <=> 5-Oxoproline + L-Cysteine (R02743, EC 4.3.2.9). Catalysed by gamma-glutamylcyclotransferase, plant: EUTSA_v10004888mg, EUTSA_v10011803mg, EUTSA_v10026164mg.
  5-Oxoproline <=> L-Glutamate. ATP + 5-Oxoproline + 2 H2O <=> ADP + Orthophosphate + L-Glutamate (R00251, EC 3.5.2.9). Catalysed by 5-oxoprolinase (ATP-hydrolysing): EUTSA_v10027622mg.
  Propanoate <=> Propanoyl-CoA. ATP + Propanoate + CoA <=> AMP + Diphosphate + Propanoyl-CoA (R00925, EC 6.2.1.1). Catalysed by acetyl-CoA synthetase: EUTSA_v10027656mg.
  D-Tagatose 6-phosphate <=> D-Tagatose 1,6-bisphosphate. D-Tagatose 6-phosphate + ATP <=> D-Tagatose 1,6-bisphosphate + ADP (R03236, EC 2.7.1.11). Catalysed by 6-phosphofructokinase 1: EUTSA_v10000117mg, EUTSA_v10000886mg, EUTSA_v10003971mg, EUTSA_v10013372mg, EUTSA_v10024824mg, EUTSA_v10024871mg, EUTSA_v10025029mg, EUTSA_v10025143mg.
  D-Tagatose 6-phosphate <=> D-Tagatose 1,6-bisphosphate. CTP + D-Tagatose 6-phosphate <=> CDP + D-Tagatose 1,6-bisphosphate (R03237, EC 2.7.1.11). Catalysed by 6-phosphofructokinase 1: EUTSA_v10000117mg, EUTSA_v10000886mg, EUTSA_v10003971mg, EUTSA_v10013372mg, EUTSA_v10024824mg, EUTSA_v10024871mg, EUTSA_v10025029mg, EUTSA_v10025143mg.
  D-Tagatose 6-phosphate <=> D-Tagatose 1,6-bisphosphate. UTP + D-Tagatose 6-phosphate <=> UDP + D-Tagatose 1,6-bisphosphate (R03238, EC 2.7.1.11). Catalysed by 6-phosphofructokinase 1: EUTSA_v10000117mg, EUTSA_v10000886mg, EUTSA_v10003971mg, EUTSA_v10013372mg, EUTSA_v10024824mg, EUTSA_v10024871mg, EUTSA_v10025029mg, EUTSA_v10025143mg.
  D-Tagatose 6-phosphate <=> D-Tagatose 1,6-bisphosphate. ITP + D-Tagatose 6-phosphate <=> IDP + D-Tagatose 1,6-bisphosphate (R03239, EC 2.7.1.11). Catalysed by 6-phosphofructokinase 1: EUTSA_v10000117mg, EUTSA_v10000886mg, EUTSA_v10003971mg, EUTSA_v10013372mg, EUTSA_v10024824mg, EUTSA_v10024871mg, EUTSA_v10025029mg, EUTSA_v10025143mg.
  D-myo-Inositol 1,4,5-trisphosphate <=> 1D-myo-Inositol 1,4-bisphosphate. D-myo-Inositol 1,4,5-trisphosphate + H2O <=> 1D-myo-Inositol 1,4-bisphosphate + Orthophosphate (R03394, EC 3.1.3.56). Catalysed by type I inositol polyphosphate 5-phosphatase IP5P1/2: EUTSA_v10007233mg, EUTSA_v10024638mg.
  1D-myo-Inositol 1,4-bisphosphate <=> myo-Inositol 4-phosphate. 1D-myo-Inositol 1,4-bisphosphate + H2O <=> myo-Inositol 4-phosphate + Orthophosphate (R03393, EC 3.1.3.57). Catalysed by 3'(2'), 5'-bisphosphate nucleotidase / inositol polyphosphate 1-phosphatase: EUTSA_v10004312mg, EUTSA_v10004421mg, EUTSA_v10004505mg, EUTSA_v10013884mg.
  myo-Inositol 4-phosphate <=> myo-Inositol. myo-Inositol 4-phosphate + H2O <=> myo-Inositol + Orthophosphate (R01186, EC 3.1.3.25). Catalysed by myo-inositol-1(or 4)-monophosphatase: EUTSA_v10007962mg, EUTSA_v10009483mg; inositol-phosphate phosphatase / L-galactose 1-phosphate phosphatase: EUTSA_v10021317mg; inositol-phosphate phosphatase / L-galactose 1-phosphate phosphatase / histidinol-phosphatase: EUTSA_v10025644mg.
  D-myo-Inositol 1,4,5-trisphosphate <=> 1D-myo-Inositol 1,3,4,5-tetrakisphosphate. 1D-myo-Inositol 1,3,4,5-tetrakisphosphate + H2O <=> D-myo-Inositol 1,4,5-trisphosphate + Orthophosphate (R03434, EC 3.1.3.62). Catalysed by multiple inositol-polyphosphate phosphatase / 2,3-bisphosphoglycerate 3-phosphatase: EUTSA_v10002208mg, EUTSA_v10007485mg.
  1D-myo-Inositol 1,3,4,5-tetrakisphosphate <=> 1D-myo-Inositol 1,3,4-trisphosphate. ATP + 1D-myo-Inositol 1,3,4-trisphosphate <=> ADP + 1D-myo-Inositol 1,3,4,5-tetrakisphosphate (R03428, EC 2.7.1.159). Catalysed by inositol-1,3,4-trisphosphate 5/6-kinase / inositol-tetrakisphosphate 1-kinase: EUTSA_v10014130mg, EUTSA_v10022771mg, EUTSA_v10025442mg; inositol-1,3,4-trisphosphate 5/6-kinase: EUTSA_v10001421mg.
  D-myo-Inositol 1,4,5-trisphosphate <=> 1D-myo-Inositol 1,4,5,6-tetrakisphosphate. ATP + D-myo-Inositol 1,4,5-trisphosphate <=> ADP + 1D-myo-Inositol 1,4,5,6-tetrakisphosphate (R05800, EC 2.7.1.151). Catalysed by inositol-polyphosphate multikinase: EUTSA_v10004707mg, EUTSA_v10013933mg.
  1D-myo-Inositol 1,4,5,6-tetrakisphosphate <=> 1D-myo-Inositol 1,3,4,5,6-pentakisphosphate. ATP + 1D-myo-Inositol 1,4,5,6-tetrakisphosphate <=> ADP + 1D-myo-Inositol 1,3,4,5,6-pentakisphosphate (R05801, EC 2.7.1.151). Catalysed by inositol-polyphosphate multikinase: EUTSA_v10004707mg, EUTSA_v10013933mg.
  1D-myo-Inositol 3-phosphate <=> myo-Inositol. ATP + myo-Inositol <=> ADP + 1D-myo-Inositol 3-phosphate (R07279, EC 2.7.1.64). Catalysed by 1D-myo-inositol 3-kinase: EUTSA_v10014005mg.
  Agmatine <=> N-Carbamoylputrescine. Agmatine + H2O <=> N-Carbamoylputrescine + Ammonia (R01416, EC 3.5.3.12). Catalysed by agmatine deiminase: EUTSA_v10013807mg.
  N-Carbamoylputrescine <=> Putrescine. N-Carbamoylputrescine + H2O <=> Putrescine + CO2 + Ammonia (R01152, EC 3.5.1.53). Catalysed by N-carbamoylputrescine amidase: EUTSA_v10017003mg.
  4-Aminobutyraldehyde <=> 4-Aminobutanoate. 4-Aminobutyraldehyde + NADP+ + H2O <=> 4-Aminobutanoate + NADPH + H+ (R01986, EC 1.2.1.3). Catalysed by aldehyde dehydrogenase (NAD+): EUTSA_v10007303mg, EUTSA_v10010271mg, EUTSA_v10011438mg, EUTSA_v10020345mg, EUTSA_v10022980mg, EUTSA_v10024844mg, EUTSA_v10025045mg; aldehyde dehydrogenase family 7 member A1: EUTSA_v10011405mg.
  4-Aminobutyraldehyde <=> 4-Aminobutanoate. 4-Aminobutyraldehyde + NAD+ + H2O <=> 4-Aminobutanoate + NADH + H+ (R02549, EC 1.2.1.3). Catalysed by aldehyde dehydrogenase (NAD+): EUTSA_v10007303mg, EUTSA_v10010271mg, EUTSA_v10011438mg, EUTSA_v10020345mg, EUTSA_v10022980mg, EUTSA_v10024844mg, EUTSA_v10025045mg; aldehyde dehydrogenase family 7 member A1: EUTSA_v10011405mg.
  N-Methylputrescine <=> 1-Methylpyrrolinium. N-Methylputrescine + Oxygen + H+ <=> 1-Methylpyrrolinium + Hydrogen peroxide + Ammonia (R04027, EC 1.4.3.21). Catalysed by primary-amine oxidase: EUTSA_v10006982mg, EUTSA_v10007005mg, EUTSA_v100163160m, EUTSA_v100163161m, EUTSA_v10023306mg, EUTSA_v10024636mg, EUTSA_v10028460mg.
  Spermidine <=> 1,3-Diaminopropane + 4-Aminobutyraldehyde. Spermidine + Oxygen + H2O <=> 1,3-Diaminopropane + 4-Aminobutyraldehyde + Hydrogen peroxide (R01914, EC 1.5.3.14). Catalysed by polyamine oxidase: EUTSA_v10015601mg.
  Spermidine <=> Putrescine. Spermidine + Oxygen + H2O <=> Putrescine + 3-Aminopropanal + Hydrogen peroxide (R09077, EC 1.5.3.17). Catalysed by polyamine oxidase: EUTSA_v10005954mg, EUTSA_v10016573mg, EUTSA_v10018447mg.
  3,4-Dihydroxymandelaldehyde <=> 3,4-Dihydroxyphenylethyleneglycol. 3,4-Dihydroxyphenylethyleneglycol + NAD+ <=> 3,4-Dihydroxymandelaldehyde + NADH + H+ (R04880, EC 1.1.1.1). Catalysed by alcohol dehydrogenase: EUTSA_v10004400mg, EUTSA_v10007838mg, EUTSA_v10023526mg; S-(hydroxymethyl)glutathione dehydrogenase / alcohol dehydrogenase: EUTSA_v10003230mg, EUTSA_v10007878mg, EUTSA_v10007889mg, EUTSA_v10025421mg, EUTSA_v10028276mg; alcohol dehydrogenase class-P: EUTSA_v10004400mg, EUTSA_v10007838mg, EUTSA_v10023526mg, EUTSA_v10018716mg.
  L-Glutamate 5-semialdehyde <=> L-Glutamate. L-Glutamate 5-semialdehyde + NAD+ + H2O <=> L-Glutamate + NADH + H+ (R00245, EC 1.2.1.88). Catalysed by 1-pyrroline-5-carboxylate dehydrogenase: EUTSA_v10003935mg.
  3'-Phosphoadenylyl sulfate <=> Adenylyl sulfate. 3'-Phosphoadenylyl sulfate + H2O <=> Adenylyl sulfate + Orthophosphate (R00508, EC 3.1.3.7). Catalysed by 3'(2'), 5'-bisphosphate nucleotidase: EUTSA_v10013845mg, EUTSA_v10028719mg; 3'(2'), 5'-bisphosphate nucleotidase / inositol polyphosphate 1-phosphatase: EUTSA_v10004312mg, EUTSA_v10004421mg, EUTSA_v10004505mg, EUTSA_v10013884mg.
  alpha-D-Galactose 1-phosphate <=> UDP-alpha-D-galactose. UTP + alpha-D-Galactose 1-phosphate <=> Diphosphate + UDP-alpha-D-galactose (R00502, EC 2.7.7.64). Catalysed by UDP-sugar pyrophosphorylase: EUTSA_v10000457mg.
  UDP-L-arabinose <=> UDP-L-arabinofuranose (R09009, EC 5.4.99.30). Catalysed by reversibly glycosylated polypeptide / UDP-arabinopyranose mutase: EUTSA_v10013907mg, EUTSA_v10013945mg, EUTSA_v10013999mg, EUTSA_v100196160m, EUTSA_v10021014mg, EUTSA_v10022220mg.
  Arabinan <=> L-Arabinose. Arabinan + H2O <=> Arabinan + L-Arabinose (R01762, EC 3.2.1.55). Catalysed by alpha-L-arabinofuranosidase: EUTSA_v10015637mg, EUTSA_v10020209mg.
  UDP-D-galacturonate <=> Pectin. n UDP-D-galacturonate <=> n UDP + Pectin (R05191, EC 2.4.1.43). Catalysed by alpha-1,4-galacturonosyltransferase: EUTSA_v10000819mg, EUTSA_v10001954mg, EUTSA_v10002465mg, EUTSA_v10005820mg, EUTSA_v10007109mg, EUTSA_v10007318mg, EUTSA_v10016387mg, EUTSA_v10016398mg, EUTSA_v10020416mg, EUTSA_v10024734mg.
  Lactose <=> alpha-D-Glucose + D-Galactose. Lactose + H2O <=> alpha-D-Glucose + D-Galactose (R01678, EC 3.2.1.23). Catalysed by beta-galactosidase: EUTSA_v10010080mg; beta-galactosidase: EUTSA_v10018211mg.
  UDP-alpha-D-galactose <=> alpha-D-Galactosyl-(1->3)-1D-myo-inositol. UDP-alpha-D-galactose + myo-Inositol <=> UDP + alpha-D-Galactosyl-(1->3)-1D-myo-inositol (R01192, EC 2.4.1.123). Catalysed by inositol 3-alpha-galactosyltransferase: EUTSA_v10001530mg, EUTSA_v10004562mg, EUTSA_v10008154mg, EUTSA_v10009767mg, EUTSA_v10023585mg, EUTSA_v10023858mg, EUTSA_v10024122mg, EUTSA_v10027432mg.
  alpha-D-Galactosyl-(1->3)-1D-myo-inositol <=> Raffinose. alpha-D-Galactosyl-(1->3)-1D-myo-inositol + Sucrose <=> myo-Inositol + Raffinose (R02411, EC 2.4.1.82). Catalysed by raffinose synthase: EUTSA_v10005800mg, EUTSA_v10012821mg, EUTSA_v10027649mg.
  Raffinose <=> Sucrose. Raffinose + H2O <=> D-Galactose + Sucrose (R01103, EC 3.2.1.22). Catalysed by alpha-galactosidase: EUTSA_v10005987mg, EUTSA_v10013749mg, EUTSA_v10013789mg.
  Raffinose <=> Melibiose. Raffinose + H2O <=> Melibiose + D-Fructose (R02410, EC 3.2.1.26). Catalysed by beta-fructofuranosidase: EUTSA_v10007016mg, EUTSA_v10010231mg, EUTSA_v10011339mg, EUTSA_v10013192mg, EUTSA_v10016415mg, EUTSA_v10020376mg, EUTSA_v10020395mg, EUTSA_v10023331mg; beta-fructofuranosidase: EUTSA_v10001814mg, EUTSA_v10007305mg, EUTSA_v10012973mg, EUTSA_v10019647mg, EUTSA_v10020219mg, EUTSA_v10020291mg, EUTSA_v10023341mg, EUTSA_v10024783mg, EUTSA_v10028553mg.
  Melibiose <=> D-Glucose. Melibiose + H2O <=> D-Galactose + D-Glucose (R01101, EC 3.2.1.22). Catalysed by alpha-galactosidase: EUTSA_v10005987mg, EUTSA_v10013749mg, EUTSA_v10013789mg.
  Raffinose <=> Stachyose. alpha-D-Galactosyl-(1->3)-1D-myo-inositol + Raffinose <=> myo-Inositol + Stachyose (R03418, EC 2.4.1.67). Catalysed by stachyose synthetase: EUTSA_v10028420mg.
  Stachyose <=> D-Gal alpha 1->6D-Gal alpha 1->6D-Glucose. Stachyose + H2O <=> D-Gal alpha 1->6D-Gal alpha 1->6D-Glucose + D-Fructose (R03635, EC 3.2.1.26). Catalysed by beta-fructofuranosidase: EUTSA_v10007016mg, EUTSA_v10010231mg, EUTSA_v10011339mg, EUTSA_v10013192mg, EUTSA_v10016415mg, EUTSA_v10020376mg, EUTSA_v10020395mg, EUTSA_v10023331mg; beta-fructofuranosidase: EUTSA_v10001814mg, EUTSA_v10007305mg, EUTSA_v10012973mg, EUTSA_v10019647mg, EUTSA_v10020219mg, EUTSA_v10020291mg, EUTSA_v10023341mg, EUTSA_v10024783mg, EUTSA_v10028553mg.
  D-Gal alpha 1->6D-Gal alpha 1->6D-Glucose <=> D-Galactose. D-Gal alpha 1->6D-Gal alpha 1->6D-Glucose + H2O <=> D-Galactose + Melibiose (R05549, EC 3.2.1.22). Catalysed by alpha-galactosidase: EUTSA_v10005987mg, EUTSA_v10013749mg, EUTSA_v10013789mg.
  Raffinose <=> Stachyose. Stachyose + H2O <=> Raffinose + D-Galactose (R03634, EC 3.2.1.22). Catalysed by alpha-galactosidase: EUTSA_v10005987mg, EUTSA_v10013749mg, EUTSA_v10013789mg.
  1-Alkyl-2-acylglycerol <=> 1-Alkyl-2-acylglycerophosphoethanolamine. CDP-ethanolamine + 1-Alkyl-2-acylglycerol <=> CMP + 1-Alkyl-2-acylglycerophosphoethanolamine (R06364, EC 2.7.8.1). Catalysed by ethanolaminephosphotransferase: EUTSA_v10004378mg, EUTSA_v10007875mg.
  sn-Glycerol 3-phosphate <=> Glycerol. sn-Glycerol 3-phosphate + H2O <=> Glycerol + Orthophosphate (R00841, EC 3.1.3.21). Catalysed by (DL)-glycerol-3-phosphatase: EUTSA_v10014532mg, EUTSA_v10025858mg.
  sn-Glycerol 3-phosphate <=> Glycerone phosphate. sn-Glycerol 3-phosphate + NAD+ <=> Glycerone phosphate + NADH + H+ (R00842, EC 1.1.1.8). Catalysed by glycerol-3-phosphate dehydrogenase (NAD+): EUTSA_v10016621mg, EUTSA_v10016719mg, EUTSA_v10020695mg, EUTSA_v10027824mg.
  sn-Glycerol 3-phosphate <=> Glycerol. ATP + Glycerol <=> ADP + sn-Glycerol 3-phosphate (R00847, EC 2.7.1.30). Catalysed by glycerol kinase: EUTSA_v10018399mg.
  sn-Glycerol 3-phosphate <=> Glycerone phosphate. sn-Glycerol 3-phosphate + FAD <=> Glycerone phosphate + FADH2 (R00848, EC 1.1.5.3). Catalysed by glycerol-3-phosphate dehydrogenase: EUTSA_v10020293mg.
  2-Acetyl-1-alkyl-sn-glycero-3-phosphocholine <=> 1-Organyl-2-lyso-sn-glycero-3-phosphocholine. Acetyl-CoA + 1-Organyl-2-lyso-sn-glycero-3-phosphocholine <=> CoA + 2-Acetyl-1-alkyl-sn-glycero-3-phosphocholine (R03437, EC 2.3.1.67). Catalysed by lysophosphatidylcholine acyltransferase / lyso-PAF acetyltransferase: EUTSA_v10001388mg, EUTSA_v10018678mg; lysophospholipid acyltransferase: EUTSA_v10007564mg, EUTSA_v10023446mg.
  1-Organyl-2-lyso-sn-glycero-3-phosphocholine <=> 1-Radyl-2-acyl-sn-glycero-3-phosphocholine. Acyl-CoA + 1-Organyl-2-lyso-sn-glycero-3-phosphocholine <=> CoA + 1-Radyl-2-acyl-sn-glycero-3-phosphocholine (R03438, EC 2.3.1.23). Catalysed by lysophosphatidylcholine acyltransferase / lyso-PAF acetyltransferase: EUTSA_v10001388mg, EUTSA_v10018678mg.
  1-Organyl-2-lyso-sn-glycero-3-phosphocholine <=> 1-Radyl-2-acyl-sn-glycero-3-phosphocholine. 1-Radyl-2-acyl-sn-glycero-3-phosphocholine + H2O <=> 1-Organyl-2-lyso-sn-glycero-3-phosphocholine + Carboxylate (R07387, EC 3.1.1.4). Catalysed by secretory phospholipase A2: EUTSA_v10002685mg; TAG lipase / steryl ester hydrolase / phospholipase A2 / LPA acyltransferase: EUTSA_v10005816mg, EUTSA_v10012694mg.
  1,2-Diacyl-sn-glycerol <=> Phosphatidate. ATP + 1,2-Diacyl-sn-glycerol <=> ADP + Phosphatidate (R02240, EC 2.7.1.107). Catalysed by diacylglycerol kinase (ATP): EUTSA_v10001971mg, EUTSA_v10003726mg, EUTSA_v10012787mg, EUTSA_v10013375mg, EUTSA_v10022666mg, EUTSA_v10025025mg, EUTSA_v10027135mg.
  1,2-Diacyl-3-beta-D-galactosyl-sn-glycerol <=> 1,2-Diacyl-sn-glycerol. UDP-alpha-D-galactose + 1,2-Diacyl-sn-glycerol <=> UDP + 1,2-Diacyl-3-beta-D-galactosyl-sn-glycerol (R02691, EC 2.4.1.46). Catalysed by 1,2-diacylglycerol 3-beta-galactosyltransferase: EUTSA_v10013431mg, EUTSA_v10022676mg, EUTSA_v10024883mg.
  1,2-Diacyl-sn-glycerol <=> Triacylglycerol. Phospholipid + 1,2-Diacyl-sn-glycerol <=> Lysophospholipid + Triacylglycerol (R05333, EC 2.3.1.158). Catalysed by phospholipid:diacylglycerol acyltransferase: EUTSA_v10002852mg, EUTSA_v10012888mg.
  1,2-Diacyl-3-beta-D-galactosyl-sn-glycerol <=> Digalactosyl-diacylglycerol. 1,2-Diacyl-3-beta-D-galactosyl-sn-glycerol + UDP-alpha-D-galactose <=> Digalactosyl-diacylglycerol + UDP (R04469, EC 2.4.1.241). Catalysed by digalactosyldiacylglycerol synthase: EUTSA_v10020090mg, EUTSA_v10028633mg.
  1,2-Diacyl-3-beta-D-galactosyl-sn-glycerol <=> 1,2-Diacyl-3-O-[beta-D-galactosyl-(1->6)-beta-D-galactosyl]-sn-glycerol. 2 1,2-Diacyl-3-beta-D-galactosyl-sn-glycerol <=> 1,2-Diacyl-3-O-[beta-D-galactosyl-(1->6)-beta-D-galactosyl]-sn-glycerol + 1,2-Diacyl-sn-glycerol (R04472, EC 2.4.1.184). Catalysed by galactolipid galactosyltransferase: EUTSA_v10020302mg.
  delta-Carotene <=> epsilon-Carotene (R07840, EC 5.5.1.18). Catalysed by lycopene epsilon-cyclase: EUTSA_v10013234mg.
  3-(Methylthio)propanoate <=> 1,2-Dihydroxy-5-(methylthio)pent-1-en-3-one. 1,2-Dihydroxy-5-(methylthio)pent-1-en-3-one + Oxygen <=> 3-(Methylthio)propanoate + Formate + CO (R07363, EC 1.13.11.53). Catalysed by 1,2-dihydroxy-3-keto-5-methylthiopentene dioxygenase: EUTSA_v10003271mg, EUTSA_v10026305mg, EUTSA_v10026306mg.
  Phytic acid <=> 1-Diphosinositol pentakisphosphate. ATP + Phytic acid <=> ADP + 1-Diphosinositol pentakisphosphate (R05799, EC 2.7.4.24). Catalysed by inositol-hexakisphosphate/diphosphoinositol-pentakisphosphate 1-kinase: EUTSA_v10012536mg, EUTSA_v10019952mg.
  5-PP-InsP5 <=> 1D-myo-Inositol 1,5-bis(diphosphate) 2,3,4,6-tetrakisphosphate. ATP + 5-PP-InsP5 <=> ADP + 1D-myo-Inositol 1,5-bis(diphosphate) 2,3,4,6-tetrakisphosphate (R08964, EC 2.7.4.24). Catalysed by inositol-hexakisphosphate/diphosphoinositol-pentakisphosphate 1-kinase: EUTSA_v10012536mg, EUTSA_v10019952mg.
  1-Acylglycerol <=> 1-Acyl-sn-glycerol 3-phosphate. 1-Acyl-sn-glycerol 3-phosphate + H2O <=> 1-Acylglycerol + Orthophosphate (R11527, EC 3.1.3.106). Catalysed by 2-lysophosphatidate phosphatase: EUTSA_v10020514mg.
  Lactosylceramide <=> Globotriaosylceramide. H2O + Globotriaosylceramide <=> D-Galactose + Lactosylceramide (R05961, EC 3.2.1.22). Catalysed by alpha-galactosidase: EUTSA_v10005987mg, EUTSA_v10013749mg, EUTSA_v10013789mg.
  Globotriaosylceramide <=> Globoside. H2O + Globoside <=> N-Acetyl-D-galactosamine + Globotriaosylceramide (R05963, EC 3.2.1.52). Catalysed by hexosaminidase: EUTSA_v10007179mg, EUTSA_v10010264mg, EUTSA_v10018379mg.
  Globoside <=> IV4-alpha-Gal-Gb4Cer. UDP-D-galactose + Globoside <=> UDP + IV4-alpha-Gal-Gb4Cer (R11376, EC 2.4.1.228). Catalysed by lactosylceramide 4-alpha-galactosyltransferase: EUTSA_v10015400mg, EUTSA_v10016818mg, EUTSA_v10017675mg, EUTSA_v10022431mg, EUTSA_v10023465mg.
  NORint <=> NOR2 antigen. UDP-D-galactose + NORint <=> UDP + NOR2 antigen (R11377, EC 2.4.1.228). Catalysed by lactosylceramide 4-alpha-galactosyltransferase: EUTSA_v10015400mg, EUTSA_v10016818mg, EUTSA_v10017675mg, EUTSA_v10022431mg, EUTSA_v10023465mg.
  GM2 <=> GM1. GM1 + H2O <=> GM2 + D-Galactose (R06010, EC 3.2.1.23). Catalysed by beta-galactosidase: EUTSA_v10018211mg.
  GM3 <=> GM2. GM2 + H2O <=> GM3 + N-Acetyl-D-galactosamine (R06004, EC 3.2.1.52). Catalysed by hexosaminidase: EUTSA_v10007179mg, EUTSA_v10010264mg, EUTSA_v10018379mg.
  Pectate <=> D-Galacturonate. Pectate + H2O <=> D-Galacturonate + Pectate (R01982, EC 3.2.1.15, 3.2.1.67). Catalysed by polygalacturonase: EUTSA_v10001153mg, EUTSA_v10001187mg, EUTSA_v10001483mg, EUTSA_v10001484mg, EUTSA_v10001486mg, EUTSA_v10001491mg, EUTSA_v10001794mg, EUTSA_v10005982mg, EUTSA_v10006416mg, EUTSA_v10007830mg, EUTSA_v10013501mg, EUTSA_v10013641mg, EUTSA_v10016680mg, EUTSA_v10018672mg, EUTSA_v10020740mg, EUTSA_v10020758mg, EUTSA_v10021935mg, EUTSA_v10023886mg, EUTSA_v10023928mg, EUTSA_v10027434mg, EUTSA_v10027449mg, EUTSA_v10027457mg, EUTSA_v10028169mg, EUTSA_v10028331mg; galacturan 1,4-alpha-galacturonidase: EUTSA_v10004137mg, EUTSA_v10004361mg, EUTSA_v10005587mg, EUTSA_v10007721mg, EUTSA_v10009641mg, EUTSA_v10017763mg, EUTSA_v10020501mg, EUTSA_v10020872mg, EUTSA_v10027030mg.
  Pectate <=> 4-(4-Deoxy-alpha-D-gluc-4-enuronosyl)-D-galacturonate. Pectate <=> 4-(4-Deoxy-alpha-D-gluc-4-enuronosyl)-D-galacturonate + Pectate (R02361, EC 4.2.2.2). Catalysed by pectate lyase: EUTSA_v10010534mg, EUTSA_v10015832mg, EUTSA_v10016093mg, EUTSA_v10020972mg.
  Phosphatidylethanolamine <=> Phosphatidate. Phosphatidylethanolamine + H2O <=> Ethanolamine + Phosphatidate (R02051, EC 3.1.4.4). Catalysed by phospholipase D1/2: EUTSA_v10003659mg, EUTSA_v10003665mg, EUTSA_v10006647mg, EUTSA_v10011246mg, EUTSA_v10011259mg, EUTSA_v10019948mg, EUTSA_v10019963mg, EUTSA_v10020083mg, EUTSA_v10024382mg, EUTSA_v10028422mg, EUTSA_v10028438mg, EUTSA_v10029240mg; phospholipase D3/4: EUTSA_v10004366mg.
  Phosphatidylethanolamine <=> Phosphatidylserine. Phosphatidylethanolamine + L-Serine <=> Phosphatidylserine + Ethanolamine (R07376, EC 2.7.8.29). Catalysed by phosphatidylserine synthase 2: EUTSA_v10007726mg.
  CDP-diacylglycerol <=> Phosphatidylglycerophosphate. CDP-diacylglycerol + sn-Glycerol 3-phosphate <=> CMP + Phosphatidylglycerophosphate (R01801, EC 2.7.8.5). Catalysed by CDP-diacylglycerol---glycerol-3-phosphate 3-phosphatidyltransferase: EUTSA_v10010682mg, EUTSA_v10016968mg.
  Phosphatidylglycerophosphate <=> Phosphatidylglycerol. Phosphatidylglycerophosphate + H2O <=> Phosphatidylglycerol + Orthophosphate (R02029, EC 3.1.3.27). Catalysed by phosphatidylglycerophosphatase: EUTSA_v10006084mg.
  CDP-diacylglycerol + Phosphatidylglycerol <=> Cardiolipin. Phosphatidylglycerol + CDP-diacylglycerol <=> Cardiolipin + CMP (R02030, EC 2.7.8.41). Catalysed by cardiolipin synthase (CMP-forming): EUTSA_v10028782mg.
  D-Glucose 6-phosphate <=> D-Glucose. ATP + D-Glucose <=> ADP + D-Glucose 6-phosphate (R00299, EC 2.7.1.1). Catalysed by hexokinase: EUTSA_v10001968mg, EUTSA_v10011415mg, EUTSA_v10011426mg, EUTSA_v10020562mg, EUTSA_v10027262mg.
  D-Glucose 6-phosphate <=> D-Fructose 6-phosphate (R00771, EC 5.3.1.9). Catalysed by glucose-6-phosphate isomerase: EUTSA_v10003173mg, EUTSA_v10024695mg.
  D-Glucose 6-phosphate <=> 1D-myo-Inositol 3-phosphate (R07324, EC 5.5.1.4). Catalysed by myo-inositol-1-phosphate synthase: EUTSA_v10000134mg, EUTSA_v10015635mg, EUTSA_v10025200mg.
  Lactosylceramide <=> Glucosylceramide. Lactosylceramide + H2O <=> Glucosylceramide + D-Galactose (R03355, EC 3.2.1.23). Catalysed by beta-galactosidase: EUTSA_v10010080mg; beta-galactosidase: EUTSA_v10018211mg.
  Lactosylceramide sulfate <=> Gangliotriaosylceramide-II3 sulfate. Gangliotriaosylceramide-II3 sulfate + H2O <=> Lactosylceramide sulfate + N-Acetyl-D-galactosamine (R12963, EC 3.2.1.52). Catalysed by hexosaminidase: EUTSA_v10007179mg, EUTSA_v10010264mg, EUTSA_v10018379mg.
  Glutathione <=> Cys-Gly. Glutathione + H2O <=> Cys-Gly + L-Glutamate (R00494, EC 3.4.19.13). Catalysed by gamma-glutamyltranspeptidase / glutathione hydrolase / leukotriene-C4 hydrolase: EUTSA_v10019543mg, EUTSA_v10019745mg, EUTSA_v10024658mg, EUTSA_v10024781mg, EUTSA_v10024966mg, EUTSA_v10027365mg.
  Cys-Gly <=> Glycine + L-Cysteine. Cys-Gly + H2O <=> L-Cysteine + Glycine (R00899, EC 3.4.11.1, 3.4.11.2). Catalysed by leucyl aminopeptidase: EUTSA_v10000127mg, EUTSA_v10024754mg; aminopeptidase N: EUTSA_v10023233mg.
  Glutathione <=> (5-L-Glutamyl)-L-amino acid. Glutathione + L-Amino acid <=> Cys-Gly + (5-L-Glutamyl)-L-amino acid (R01262, EC 2.3.2.2). Catalysed by gamma-glutamyltranspeptidase / glutathione hydrolase / leukotriene-C4 hydrolase: EUTSA_v10019543mg, EUTSA_v10019745mg, EUTSA_v10024658mg, EUTSA_v10024781mg, EUTSA_v10024966mg, EUTSA_v10027365mg.
  (5-L-Glutamyl)-L-amino acid <=> 5-Oxoproline. (5-L-Glutamyl)-L-amino acid <=> 5-Oxoproline + L-Amino acid (R03749, EC 4.3.2.9). Catalysed by gamma-glutamylcyclotransferase, plant: EUTSA_v10004888mg, EUTSA_v10011803mg, EUTSA_v10026164mg.
  Glutathione <=> R-S-Glutathione. RX + Glutathione <=> Halide + R-S-Glutathione (R03522, EC 2.5.1.18). Catalysed by glutathione S-transferase: EUTSA_v10001585mg, EUTSA_v10006426mg, EUTSA_v10008570mg, EUTSA_v10008682mg, EUTSA_v10008691mg, EUTSA_v10008734mg, EUTSA_v10008735mg, EUTSA_v10008776mg, EUTSA_v10009674mg, EUTSA_v10010587mg, EUTSA_v10011727mg, EUTSA_v10011759mg, EUTSA_v10012273mg, EUTSA_v10014654mg, EUTSA_v10017193mg, EUTSA_v10017209mg, EUTSA_v10017210mg, EUTSA_v10017212mg, EUTSA_v10017227mg, EUTSA_v10017228mg, EUTSA_v10017257mg, EUTSA_v10017660mg, EUTSA_v10017840mg, EUTSA_v10019031mg, EUTSA_v10019114mg, EUTSA_v10019118mg, EUTSA_v10019120mg, EUTSA_v10019479mg, EUTSA_v10019480mg, EUTSA_v10019483mg, EUTSA_v10019490mg, EUTSA_v10019743mg, EUTSA_v10021472mg, EUTSA_v10021507mg, EUTSA_v10023665mg, EUTSA_v10023666mg, EUTSA_v10023667mg, EUTSA_v10023672mg, EUTSA_v10023760mg, EUTSA_v10027900mg, EUTSA_v10027981mg, EUTSA_v10028957mg; glutathione dehydrogenase/transferase: EUTSA_v10008761mg, EUTSA_v10014453mg, EUTSA_v10019864mg.
  R-S-Glutathione <=> R-S-Cysteinylglycine. R-S-Glutathione + H2O <=> R-S-Cysteinylglycine + L-Glutamate (R03916, EC 2.3.2.2). Catalysed by gamma-glutamyltranspeptidase / glutathione hydrolase / leukotriene-C4 hydrolase: EUTSA_v10019543mg, EUTSA_v10019745mg, EUTSA_v10024658mg, EUTSA_v10024781mg, EUTSA_v10024966mg, EUTSA_v10027365mg.
  R-S-Cysteinylglycine <=> S-Substituted L-cysteine. R-S-Cysteinylglycine + H2O <=> S-Substituted L-cysteine + Glycine (R04951, EC 3.4.11.1, 3.4.11.2). Catalysed by leucyl aminopeptidase: EUTSA_v10000127mg, EUTSA_v10024754mg; aminopeptidase N: EUTSA_v10023233mg.
  Glutathione disulfide <=> Glutathione. 2 Glutathione + NADP+ <=> Glutathione disulfide + NADPH + H+ (R00115, EC 1.8.1.7). Catalysed by glutathione reductase (NADPH): EUTSA_v10002792mg, EUTSA_v10010250mg.
  Glutathione disulfide <=> Glutathione. Hydrogen peroxide + 2 Glutathione <=> Glutathione disulfide + 2 H2O (R00274, EC 1.11.1.9). Catalysed by glutathione peroxidase: EUTSA_v10000311mg, EUTSA_v10001645mg, EUTSA_v10001660mg, EUTSA_v10006247mg, EUTSA_v10017319mg, EUTSA_v10023725mg, EUTSA_v10026852mg, EUTSA_v10028932mg.
  Glutathione disulfide <=> Glutathione. 2 Glutathione + ROOH <=> Glutathione disulfide + H2O + ROH (R12578, EC 1.11.1.27). Catalysed by peroxiredoxin 6: EUTSA_v10012121mg.
  Paragloboside <=> IV4Gala-nLc4-Cer. UDP-D-galactose + Paragloboside <=> UDP + IV4Gala-nLc4-Cer (R11375, EC 2.4.1.228). Catalysed by lactosylceramide 4-alpha-galactosyltransferase: EUTSA_v10015400mg, EUTSA_v10016818mg, EUTSA_v10017675mg, EUTSA_v10022431mg, EUTSA_v10023465mg.
  Dolichyl diphosphate <=> Dolichyl phosphate. Dolichyl diphosphate + H2O <=> Dolichyl phosphate + Orthophosphate (R01004, EC 3.6.1.43). Catalysed by dolichyldiphosphatase: EUTSA_v10014320mg.
  Peptide <=> L-Proline. Peptide + H2O <=> L-Proline + Peptide (R00135, EC 3.4.11.5). Catalysed by proline iminopeptidase: EUTSA_v10022723mg.
  Pyridoxal <=> Pyridoxal phosphate. Pyridoxal phosphate + H2O <=> Pyridoxal + Orthophosphate (R00173, EC 3.1.3.74). Catalysed by pyridoxal phosphate phosphatase PHOSPHO2: EUTSA_v10008386mg, EUTSA_v10018928mg, EUTSA_v10026105mg.
  P1,P3-Bis(5'-adenosyl) triphosphate <=> ADP. P1,P3-Bis(5'-adenosyl) triphosphate + H2O <=> ADP + AMP (R00187, EC 3.6.1.29). Catalysed by bis(5'-adenosyl)-triphosphatase: EUTSA_v10014808mg.
  L-Asparagine <=> L-Aspartate. L-Asparagine + H2O <=> L-Aspartate + Ammonia (R00485, EC 3.5.1.1). Catalysed by L-asparaginase / beta-aspartyl-peptidase: EUTSA_v10014145mg, EUTSA_v10021131mg.
  Formamide <=> Ammonia. Formamide + H2O <=> Formate + Ammonia (R00524, EC 3.5.1.49). Catalysed by formamidase: EUTSA_v10025178mg, EUTSA_v10025180mg.
  Nitrile <=> Ammonia. Nitrile + 2 H2O <=> Carboxylate + Ammonia (R00540, EC 3.5.5.1). Catalysed by nitrilase: EUTSA_v10010499mg, EUTSA_v10010504mg, EUTSA_v10023557mg.
